Galactose metabolism in Enterococcus pallens DSM 15690
Subsystem of AGORA2 Enterococcus pallens DSM 15690, a genome-scale metabolic model of Enterococcus pallens DSM 15690, version 2.01. It holds 9 reactions and 24 genes.

1. 6-phospho-beta-galactosidase, EC 3.2.1.85
   H2O + Lactose 6-phosphate ⇌ 6-Phospho-D-galactose + beta D-glucose  (cytosol)
   Genes: RV10_RS01765

2. galactose-6-phosphate isomerase, EC 5.3.1.26
   6-Phospho-D-galactose ⇌ D-Tagatose 6-phosphate  (cytosol)
   Genes: RV10_RS08285 or RV10_RS08290

3. Galactitol-1-phosphate dehydrogenase, EC 1.1.1.251
   Galactitol 1-phosphate + NAD+ ⇌ H+ + NADH + D-Tagatose 6-phosphate  (cytosol)
   Genes: RV10_RS12040 or RV10_RS02395 or RV10_RS09810 or RV10_RS13650 or RV10_RS09915 or RV10_RS15670 or RV10_RS10135 or RV10_RS15640 or RV10_RS13295

4. UTP-Glucose-1-Phosphate Uridylyltransferase, EC 2.7.7.9
   D-Glucose 1-phosphate + H+ + UTP ⇌ Diphosphate + UDPglucose  (cytosol)
   Genes: RV10_RS05095

5. UDPglucose 4-Epimerase, EC 5.1.3.2
   UDPglucose ⇌ UDP-D-galactose(2-)  (cytosol)
   Genes: RV10_RS01020 or RV10_RS01435

6. Galactose-1-Phosphate Uridylyltransferase, EC 2.7.7.10, 2.7.7.64
   D-galactopyranose 1-phosphate + H+ + UTP ⇌ Diphosphate + UDP-D-galactose(2-)  (cytosol)
   Genes: RV10_RS03380 or RV10_RS01440

7. b-galactosidase, EC 3.2.1.23
   H2O + Lactose → D-Galactose + D-glucose  (cytosol)
   Genes: RV10_RS16385

8. Galactokinase, EC 2.7.1.6
   ATP + D-Galactose → ADP + D-galactopyranose 1-phosphate + H+  (cytosol)
   Genes: RV10_RS13725

9. Tagatose-bisphosphate aldolase, EC 4.1.2.40
   D-Tagatose 1,6-biphosphate ⇌ Dihydroxyacetone phosphate + Glyceraldehyde 3-phosphate  (cytosol)
   Genes: RV10_RS02400 or RV10_RS20780 or RV10_RS08300 or RV10_RS16370 or RV10_RS14470

Genes: RV10_RS01765, RV10_RS08285, RV10_RS08290, RV10_RS13725, RV10_RS03380, RV10_RS01440, RV10_RS05095, RV10_RS12040, RV10_RS02395, RV10_RS09810, RV10_RS13650, RV10_RS09915, RV10_RS15670, RV10_RS10135, RV10_RS15640, RV10_RS13295, RV10_RS16385, RV10_RS02400, RV10_RS20780, RV10_RS08300, RV10_RS16370, RV10_RS14470, RV10_RS01020, RV10_RS01435